adenosine ribonucleotides de novo biosynthesis in Haemophilus parainfluenzae ATCC 33392
Subsystem of Generated by homology with MetaCyc database (JunGeng/Microbiota-D3), a genome-scale metabolic model of Haemophilus parainfluenzae ATCC 33392. It holds 3 reactions and 3 genes.

1. adenylosuccinate synthetase;adenylosuccinate synthase (ADENYLOSUCCINATE-SYNTHASE-RXN), EC 6.3.4.4
   GTP + IMP + L-aspartate => adenylo-succinate + GDP + 2 H+ + phosphate  (system)
   Genes: purA [WP_005695883.1]

2. adenylosuccinate lyase (AMPSYN-RXN), EC 4.3.2.2
   adenylo-succinate <=> AMP + fumarate  (system)
   Genes: purB [WP_005694774.1]

3. adenylate kinase;AMP kinase (ADENYL-KIN-RXN), EC 2.7.4.3
   AMP + ATP <=> 2 ADP  (system)
   Genes: adk [WP_005695482.1]

Genes: purB, purA, adk